A KEGG organism pathway
Organism: Mycobacterium pseudoshottsii (Prokaryotes > Bacteria > Actinomycetota > Mycobacterium) (part 2 of 2)
Derived from the reference map by orthology, which does not show that the pathway is active here.

Reaction sequence 14:
4) (S)-Dihydroorotate => Orotate. (S)-Dihydroorotate + Fumarate <=> Orotate + Succinate (R01867, EC 1.3.98.1). Catalysed by dihydroorotate dehydrogenase (fumarate): MPSD_34850. Alternatively: (S)-Dihydroorotate + Quinone <=> Orotate + Hydroquinone (R01868, EC 1.3.5.2). Catalysed by dihydroorotate dehydrogenase: pyrD (MPSD_32420).
5) Orotate + 5-Phospho-alpha-D-ribose 1-diphosphate => Orotidine 5'-phosphate. Orotidine 5'-phosphate + Diphosphate <=> Orotate + 5-Phospho-alpha-D-ribose 1-diphosphate (R01870, EC 2.4.2.10). Catalysed by orotate phosphoribosyltransferase: pyrE (MPSD_07550).
6) Orotidine 5'-phosphate => UMP. Orotidine 5'-phosphate <=> UMP + CO2 (R00965, EC 4.1.1.23). Catalysed by orotidine-5'-phosphate decarboxylase: pyrF (MPSD_22270).

Reaction sequence 15 (genes listed for only part of it):
1) Chorismate <=> Isochorismate. Reaction R01717. No gene is listed for this step.
2) Isochorismate => 2-Succinyl-5-enolpyruvyl-6-hydroxy-3-cyclohexene-1-carboxylate. Isochorismate + 2-Oxoglutarate <=> 2-Succinyl-5-enolpyruvyl-6-hydroxy-3-cyclohexene-1-carboxylate + CO2 (R08165, EC 2.2.1.9). Catalysed by 2-succinyl-5-enolpyruvyl-6-hydroxy-3-cyclohexene-1-carboxylate synthase: menD (MPSD_10320).
3) 2-Succinyl-5-enolpyruvyl-6-hydroxy-3-cyclohexene-1-carboxylate => (1R,6R)-6-Hydroxy-2-succinylcyclohexa-2,4-diene-1-carboxylate. Reaction R08166. No gene is listed for this step.
4) (1R,6R)-6-Hydroxy-2-succinylcyclohexa-2,4-diene-1-carboxylate => 2-Succinylbenzoate. 2-Succinylbenzoate + H2O <=> (1R,6R)-6-Hydroxy-2-succinylcyclohexa-2,4-diene-1-carboxylate (R04031, EC 4.2.1.113). Catalysed by o-succinylbenzoate synthase: menC (MPSD_10300).
5) 2-Succinylbenzoate => 2-Succinylbenzoyl-CoA. ATP + 2-Succinylbenzoate + CoA <=> AMP + Diphosphate + 2-Succinylbenzoyl-CoA (R04030, EC 6.2.1.26). Catalysed by o-succinylbenzoate---CoA ligase: menE (MPSD_10190).
6) 2-Succinylbenzoyl-CoA => 1,4-Dihydroxy-2-naphthoyl-CoA. 2-Succinylbenzoyl-CoA <=> 1,4-Dihydroxy-2-naphthoyl-CoA + H2O (R07263, EC 4.1.3.36). Catalysed by naphthoate synthase: menB (MPSD_10260).
7) 1,4-Dihydroxy-2-naphthoyl-CoA => 1,4-Dihydroxy-2-naphthoate. 1,4-Dihydroxy-2-naphthoyl-CoA + H2O <=> 1,4-Dihydroxy-2-naphthoate + CoA (R07262, EC 3.1.2.28). Catalysed by 1,4-dihydroxy-2-naphthoyl-CoA hydrolase: MPSD_27970.
8) 1,4-Dihydroxy-2-naphthoate + all-trans-Polyprenyl diphosphate => Demethylmenaquinol. all-trans-Polyprenyl diphosphate + 1,4-Dihydroxy-2-naphthoate <=> Demethylmenaquinol + Diphosphate + CO2 (R10757, EC 2.5.1.74). Catalysed by 1,4-dihydroxy-2-naphthoate polyprenyltransferase: menA (MPSD_10110).
9) Demethylmenaquinol => Menaquinol. Demethylmenaquinol + S-Adenosyl-L-methionine <=> Menaquinol + S-Adenosyl-L-homocysteine (R09736, EC 2.1.1.163). Catalysed by demethylmenaquinone methyltransferase / 2-methoxy-6-polyprenyl-1,4-benzoquinol methylase: menG (MPSD_10380).

Reaction sequence 16 (genes listed for only part of it):
1) GTP => 2,5-Diamino-6-(5-phospho-D-ribosylamino)pyrimidin-4(3H)-one. Reaction R00425 (ribBA), as in step 1 of reaction sequence 13.
2) 2,5-Diamino-6-(5-phospho-D-ribosylamino)pyrimidin-4(3H)-one => Dihydroneopterin phosphate. Reaction R11072. No gene is listed for this step.
3) Dihydroneopterin phosphate => 7,8-Dihydroneopterin. Reaction R04621. No gene is listed for this step.
4) 7,8-Dihydroneopterin => 6-(Hydroxymethyl)-7,8-dihydropterin. 7,8-Dihydroneopterin <=> Glycolaldehyde + 6-(Hydroxymethyl)-7,8-dihydropterin (R03504, EC 4.1.2.25). Catalysed by 7,8-dihydroneopterin aldolase/epimerase/oxygenase: folB (MPSD_03700).
5) 6-(Hydroxymethyl)-7,8-dihydropterin => 6-Hydroxymethyl-7,8-dihydropterin diphosphate. ATP + 6-(Hydroxymethyl)-7,8-dihydropterin <=> AMP + 6-Hydroxymethyl-7,8-dihydropterin diphosphate (R03503, EC 2.7.6.3). Catalysed by 2-amino-4-hydroxy-6-hydroxymethyldihydropteridine diphosphokinase: folK (MPSD_03710).
6) From the product of step 4: 6-(Hydroxymethyl)-7,8-dihydropterin => Dihydropteroate. 6-(Hydroxymethyl)-7,8-dihydropterin + 4-Aminobenzoate <=> Dihydropteroate + H2O (R03066, EC 2.5.1.15). Catalysed by dihydropteroate synthase: folP1 (MPSD_03690).
7) From the product of step 5: 6-Hydroxymethyl-7,8-dihydropterin diphosphate => Dihydropteroate. 6-Hydroxymethyl-7,8-dihydropterin diphosphate + 4-Aminobenzoate <=> Diphosphate + Dihydropteroate (R03067, EC 2.5.1.15). Catalysed by dihydropteroate synthase: folP1.
8) Dihydropteroate => Dihydrofolate. ATP + Dihydropteroate + L-Glutamate <=> ADP + Orthophosphate + Dihydrofolate (R02237, EC 6.3.2.12, 6.3.2.17). Catalysed by dihydrofolate synthase / folylpolyglutamate synthase: folC (MPSD_38500).
9) Dihydrofolate <=> Tetrahydrofolate. Tetrahydrofolate + NAD+ <=> Dihydrofolate + NADH + H+ (R00936, EC 1.5.1.3). Catalysed by dihydrofolate reductase: folA (MPSD_19710). Alternatively: Tetrahydrofolate + NADP+ <=> Dihydrofolate + NADPH + H+ (R00939, EC 1.5.1.3). Catalysed by dihydrofolate reductase: folA.

Reaction sequence 17 (genes listed for only part of it):
1) Sulfur-carrier protein => Adenylyl-[sulfur-carrier protein]. Reaction R07459. No gene is listed for this step.
2) Adenylyl-[sulfur-carrier protein] => Thiocarboxy-[sulfur-carrier protein]. Reaction R07461. No gene is listed for this step.
3) New starting compound: Glycine => Iminoglycine. Glycine + Oxygen <=> Iminoglycine + Hydrogen peroxide (R07463, EC 1.4.3.19). Catalysed by glycine oxidase: thiO (MPSD_08330).
4) 1-Deoxy-D-xylulose 5-phosphate + Iminoglycine + Thiocarboxy-[sulfur-carrier protein] => 2-[(2R,5Z)-2-Carboxy-4-methylthiazol-5(2H)-ylidene]ethyl phosphate. 1-Deoxy-D-xylulose 5-phosphate + Iminoglycine + Thiocarboxy-[sulfur-carrier protein] <=> 2-[(2R,5Z)-2-Carboxy-4-methylthiazol-5(2H)-ylidene]ethyl phosphate + Sulfur-carrier protein + 2 H2O (R10247, EC 2.8.1.10). Catalysed by thiazole synthase: thiG (MPSD_08350).
5) 2-[(2R,5Z)-2-Carboxy-4-methylthiazol-5(2H)-ylidene]ethyl phosphate => 2-(2-Carboxy-4-methylthiazol-5-yl)ethyl phosphate. Reaction R09977. No gene is listed for this step.
6) New starting compound: Aminoimidazole ribotide => 4-Amino-2-methyl-5-(phosphooxymethyl)pyrimidine. Aminoimidazole ribotide + S-Adenosyl-L-methionine <=> 4-Amino-2-methyl-5-(phosphooxymethyl)pyrimidine + 5'-Deoxyadenosine + L-Methionine + Formate + CO (R03472, EC 4.1.99.17). Catalysed by phosphomethylpyrimidine synthase: thiC (MPSD_08520).
7) 4-Amino-2-methyl-5-(phosphooxymethyl)pyrimidine => 4-Amino-5-hydroxymethyl-2-methylpyrimidine diphosphate. ATP + 4-Amino-2-methyl-5-(phosphooxymethyl)pyrimidine <=> ADP + 4-Amino-5-hydroxymethyl-2-methylpyrimidine diphosphate (R04509, EC 2.7.4.7). Catalysed by hydroxymethylpyrimidine/phosphomethylpyrimidine kinase: thiD (MPSD_08510).
8) 4-Amino-5-hydroxymethyl-2-methylpyrimidine diphosphate + 2-(2-Carboxy-4-methylthiazol-5-yl)ethyl phosphate => Thiamin monophosphate. 4-Amino-5-hydroxymethyl-2-methylpyrimidine diphosphate + 2-(2-Carboxy-4-methylthiazol-5-yl)ethyl phosphate <=> Thiamin monophosphate + Diphosphate + CO2 (R10712, EC 2.5.1.3). Catalysed by thiamine-phosphate pyrophosphorylase: thiE (MPSD_08320).
9) Thiamin monophosphate => Thiamin diphosphate. ATP + Thiamin monophosphate <=> ADP + Thiamin diphosphate (R00617, EC 2.7.4.16). Catalysed by thiamine-monophosphate kinase: thiL (MPSD_41030).

Reaction sequence 18 (genes listed for only part of it):
1) GTP => (8S)-3',8-Cyclo-7,8-dihydroguanosine 5'-triphosphate. GTP + S-Adenosyl-L-methionine + Reduced acceptor <=> (8S)-3',8-Cyclo-7,8-dihydroguanosine 5'-triphosphate + 5'-Deoxyadenosine + L-Methionine + Acceptor (R09394, EC 4.1.99.22). Catalysed by GTP 3',8-cyclase: moaA2 (MPSD_48240).
2) (8S)-3',8-Cyclo-7,8-dihydroguanosine 5'-triphosphate => Precursor Z. (8S)-3',8-Cyclo-7,8-dihydroguanosine 5'-triphosphate + H2O <=> Precursor Z + Diphosphate (R11372, EC 4.6.1.17). Catalysed by cyclic pyranopterin monophosphate synthase: moaC2 (MPSD_48290).
3) Precursor Z => Molybdopterin. Precursor Z + 2 Thiocarboxy-[sulfur-carrier protein] <=> Molybdopterin + 2 Sulfur-carrier protein (R09395, EC 2.8.1.12). Catalysed by molybdopterin synthase catalytic subunit: moaE2 (MPSD_48270).
4) Molybdopterin => Adenylated molybdopterin. Reaction R09726. No gene is listed for this step.
5) Adenylated molybdopterin => Molybdoenzyme molybdenum cofactor. Adenylated molybdopterin + Molybdate <=> Molybdoenzyme molybdenum cofactor + AMP + H2O (R09735, EC 2.10.1.1). Catalysed by molybdopterin molybdotransferase: moeA2 (MPSD_08760), moeA1 (MPSD_46730).

Reaction sequence 19 (genes listed for only part of it):
1) Tetrahydrofolate => 5,10-Methylenetetrahydrofolate. 5,10-Methylenetetrahydrofolate + Glycine + H2O <=> Tetrahydrofolate + L-Serine (R00945, EC 2.1.2.1). Catalysed by glycine hydroxymethyltransferase: glyA1 (MPSD_45170), glyA2 (MPSD_53950).
2) 5,10-Methylenetetrahydrofolate <=> 5,10-Methenyltetrahydrofolate. 5,10-Methylenetetrahydrofolate + NADP+ <=> 5,10-Methenyltetrahydrofolate + NADPH (R01220, EC 1.5.1.5). Catalysed by methylenetetrahydrofolate dehydrogenase (NADP+) / methenyltetrahydrofolate cyclohydrolase: folD (MPSD_13290).
3) 5,10-Methenyltetrahydrofolate <=> 10-Formyltetrahydrofolate. 5,10-Methenyltetrahydrofolate + H2O <=> 10-Formyltetrahydrofolate + H+ (R01655, EC 3.5.4.9). Catalysed by methylenetetrahydrofolate dehydrogenase (NADP+) / methenyltetrahydrofolate cyclohydrolase: folD.
4) 10-Formyltetrahydrofolate => Tetrahydrofolate. Reaction R00943. No gene is listed for this step.

Further reactions:
Cobalt-sirohydrochlorin => Cobalt-factor III. Cobalt-sirohydrochlorin + S-Adenosyl-L-methionine <=> Cobalt-factor III + S-Adenosyl-L-homocysteine (R05808, EC 2.1.1.151). Catalysed by precorrin-2 C20-methyltransferase / precorrin-3B C17-methyltransferase: cobIJ.
Cobalt-precorrin 4 => Cobalt-precorrin 5A. Cobalt-precorrin 4 + S-Adenosyl-L-methionine <=> Cobalt-precorrin 5A + S-Adenosyl-L-homocysteine (R05810, EC 2.1.1.271). Catalysed by precorrin-4/cobalt-precorrin-4 C11-methyltransferase: cobM.
Cobalt-precorrin 6 => Cobalt-dihydro-precorrin 6. Cobalt-precorrin 6 + NADH + H+ <=> Cobalt-dihydro-precorrin 6 + NAD+ (R05812, EC 1.3.1.106). Catalysed by precorrin-6A/cobalt-precorrin-6A reductase: cobK.
Cobalt-dihydro-precorrin 6 => Cobalt-precorrin 7. Cobalt-dihydro-precorrin 6 + S-Adenosyl-L-methionine <=> Cobalt-precorrin 7 + S-Adenosyl-L-homocysteine + CO2 (R07774, EC 2.1.1.196). Catalysed by precorrin-6B C5,15-methyltransferase / cobalt-precorrin-6B C5,C15-methyltransferase: cobL.
Cobalt-precorrin 7 => Cobalt-precorrin 8. Cobalt-precorrin 7 + S-Adenosyl-L-methionine <=> Cobalt-precorrin 8 + S-Adenosyl-L-homocysteine (R07775, EC 2.1.1.289). Catalysed by precorrin-6B C5,15-methyltransferase / cobalt-precorrin-6B C5,C15-methyltransferase: cobL.
Cobalt-precorrin 8 <=> Cobyrinate (R05814, EC 5.4.99.60). Catalysed by precorrin-8X/cobalt-precorrin-8 methylmutase: cobH.
Cobyrinate => Cob(II)yrinate a,c diamide. Cobyrinate + 2 L-Glutamine + 2 ATP + 2 H2O <=> Cob(II)yrinate a,c diamide + 2 L-Glutamate + 2 ADP + 2 Orthophosphate (R05815, EC 6.3.5.11). Catalysed by cobyrinic acid a,c-diamide synthase: cobB_1.
2-Methoxy-6-all-trans-polyprenyl-1,4-benzoquinol => 5-Methoxy-2-methyl-3-(all-trans-polyprenyl)benzene-1,4-diol. S-Adenosyl-L-methionine + 2-Methoxy-6-all-trans-polyprenyl-1,4-benzoquinol <=> S-Adenosyl-L-homocysteine + 5-Methoxy-2-methyl-3-(all-trans-polyprenyl)benzene-1,4-diol (R09737, EC 2.1.1.201). Catalysed by demethylmenaquinone methyltransferase / 2-methoxy-6-polyprenyl-1,4-benzoquinol methylase: menG.
D-Fructose 6-phosphate => D-Mannose 6-phosphate. D-Mannose 6-phosphate <=> D-Fructose 6-phosphate (R00772, EC 5.3.1.8). Catalysed by mannose-6-phosphate isomerase: manA (MPSD_14650).
D-Mannose 1-phosphate => GDP-mannose. GTP + D-Mannose 1-phosphate <=> Diphosphate + GDP-mannose (R00885, EC 2.7.7.13). Catalysed by mannose-1-phosphate guanylyltransferase: rmlA2 (MPSD_14550).
D-Glucose 1-phosphate => UDP-glucose. UTP + D-Glucose 1-phosphate <=> Diphosphate + UDP-glucose (R00289, EC 2.7.7.9). Catalysed by UTP--glucose-1-phosphate uridylyltransferase: galU (MPSD_46740).
UDP-glucose => UDP-glucuronate. UDP-glucose + H2O + 2 NAD+ <=> UDP-glucuronate + 2 NADH + 2 H+ (R00286, EC 1.1.1.22). Catalysed by UDPglucose 6-dehydrogenase: udgA (MPSD_07110).
2-Oxo-3-hydroxy-4-phosphobutanoate <=> O-Phospho-4-hydroxy-L-threonine. O-Phospho-4-hydroxy-L-threonine + 2-Oxoglutarate <=> 2-Oxo-3-hydroxy-4-phosphobutanoate + L-Glutamate (R05085, EC 2.6.1.52). Catalysed by phosphoserine aminotransferase: serC (MPSD_48090).
Pyridoxine phosphate => Pyridoxal phosphate. Pyridoxine phosphate + Oxygen <=> Hydrogen peroxide + Pyridoxal phosphate (R00278, EC 1.4.3.5). Catalysed by pyridoxamine 5'-phosphate oxidase: pdxH (MPSD_48010).
(2S)-2-Phospholactate => (2S)-Lactyl-2-diphospho-5'-guanosine. (2S)-2-Phospholactate + GTP <=> (2S)-Lactyl-2-diphospho-5'-guanosine + Diphosphate (R09397, EC 2.7.7.68). Catalysed by 2-phospho-L-lactate/phosphoenolpyruvate guanylyltransferase: cofC (MPSD_41090).
(2S)-Lactyl-2-diphospho-5'-guanosine + 7,8-Didemethyl-8-hydroxy-5-deazariboflavin => Coenzyme F420-0. 7,8-Didemethyl-8-hydroxy-5-deazariboflavin + (2S)-Lactyl-2-diphospho-5'-guanosine <=> Coenzyme F420-0 + GMP (R09398, EC 2.7.8.28). Catalysed by LPPG:FO 2-phospho-L-lactate transferase: cofD (MPSD_14590).
3-Aminopropanal => beta-Alanine. 3-Aminopropanal + NAD+ + H2O <=> beta-Alanine + NADH + H+ (R00904, EC 1.2.1.3). Catalysed by aldehyde dehydrogenase (NAD+): MPSD_29680.
8-Amino-7-(carboxyamino)nonanoate => Dethiobiotin. 8-Amino-7-(carboxyamino)nonanoate + ATP <=> Dethiobiotin + ADP + Orthophosphate (R12934, EC 6.3.3.3). Catalysed by dethiobiotin synthetase: bioD.
L-Glutamate => gamma-L-Glutamyl-L-cysteine. ATP + L-Glutamate + L-Cysteine <=> ADP + Orthophosphate + gamma-L-Glutamyl-L-cysteine (R00894, EC 6.3.2.2). Catalysed by glutamate---cysteine ligase: egtA (MPSD_02540).
D-Ribose 5-phosphate + D-Glyceraldehyde 3-phosphate + L-Glutamine => Pyridoxal phosphate. D-Ribose 5-phosphate + D-Glyceraldehyde 3-phosphate + L-Glutamine <=> Pyridoxal phosphate + L-Glutamate + 3 H2O + Orthophosphate (R10089, EC 4.3.3.6). Catalysed by pyridoxal 5'-phosphate synthase pdxS subunit: pdxS (MPSD_21300); pyridoxal 5'-phosphate synthase pdxT subunit: pdxT (MPSD_21320).
Chorismate => 4-Amino-4-deoxychorismate. Chorismate + L-Glutamine <=> 4-Amino-4-deoxychorismate + L-Glutamate (R01716, EC 2.6.1.85). Catalysed by para-aminobenzoate synthetase component II: trpG (MPSD_00150); para-aminobenzoate synthetase component I: pabB (MPSD_46360).
4-Amino-4-deoxychorismate => 4-Aminobenzoate. 4-Amino-4-deoxychorismate <=> 4-Aminobenzoate + Pyruvate (R05553, EC 4.1.3.38). Catalysed by 4-amino-4-deoxychorismate lyase: MPSD_50560.
2,3-Dimethyl-5-phytylquinol <=> gamma-Tocopherol (R07502, EC 5.5.1.24). Catalysed by tocopherol cyclase: MPSD_35110.
2-Methyl-6-phytylquinol <=> delta-Tocopherol (R07503, EC 5.5.1.24). Catalysed by tocopherol cyclase: MPSD_35110.
Phylloquinone => Phylloquinol. Phylloquinone + NADH + H+ <=> Phylloquinol + NAD+ (R03816, EC 1.6.5.2). Catalysed by NAD(P)H dehydrogenase (quinone): wrbA (MPSD_41280).
Heme => Heme O. Heme + H2O + trans,trans-Farnesyl diphosphate <=> Heme O + Diphosphate (R07411, EC 2.5.1.141). Catalysed by heme o synthase: ctaB (MPSD_22840).
Heme O => Heme A. Heme O + H2O + 2 Acceptor <=> Heme A + 2 Reduced acceptor (R07412, EC 1.17.99.9). Catalysed by heme a synthase: MPSD_22910.
GTP => 7,8-Dihydroneopterin 3'-triphosphate. GTP + H2O <=> 7,8-Dihydroneopterin 3'-triphosphate + Formate (R00424, EC 3.5.4.16). Catalysed by GTP cyclohydrolase IA: folE_1 (MPSD_03680), folE_2 (MPSD_30990).
4-Methyl-5-(2-phosphooxyethyl)thiazole + 4-Amino-5-hydroxymethyl-2-methylpyrimidine diphosphate => Thiamin monophosphate. 4-Amino-5-hydroxymethyl-2-methylpyrimidine diphosphate + 4-Methyl-5-(2-phosphooxyethyl)thiazole <=> Diphosphate + Thiamin monophosphate (R03223, EC 2.5.1.3). Catalysed by thiamine-phosphate pyrophosphorylase: thiE.
Menaquinone => Menaquinol. Menaquinone + H+ + NADH <=> Menaquinol + NAD+ (R02964, EC 1.6.5.2). Catalysed by NAD(P)H dehydrogenase (quinone): wrbA.
NAD+ => NADP+. ATP + NAD+ <=> ADP + NADP+ (R00104, EC 2.7.1.23). Catalysed by NAD+ kinase: ppnK (MPSD_25540).
Dihydrofolate <=> Folate. Dihydrofolate + NAD+ <=> Folate + NADH + H+ (R02235, EC 1.5.1.3). Catalysed by dihydrofolate reductase: folA.
Folate => Tetrahydrofolate. Tetrahydrofolate + 2 NAD+ <=> Folate + 2 NADH + 2 H+ (R00937, EC 1.5.1.3). Catalysed by dihydrofolate reductase: folA.
Tetrahydrofolate <=> THF-L-glutamate. ATP + Tetrahydrofolate + L-Glutamate <=> ADP + Orthophosphate + THF-L-glutamate (R00942, EC 6.3.2.17). Catalysed by dihydrofolate synthase / folylpolyglutamate synthase: folC.
Folate => Tetrahydrofolate. Tetrahydrofolate + 2 NADP+ <=> Folate + 2 NADPH + 2 H+ (R00940, EC 1.5.1.3). Catalysed by dihydrofolate reductase: folA.
Dihydrofolate <=> Folate. Dihydrofolate + NADP+ <=> Folate + NADPH + H+ (R02236, EC 1.5.1.3). Catalysed by dihydrofolate reductase: folA.
UDP-glucuronate <=> UDP-D-galacturonate (R01385, EC 5.1.3.6). Catalysed by UDP-glucuronate 4-epimerase: MPSD_29950.
4-Amino-5-hydroxymethyl-2-methylpyrimidine => 4-Amino-2-methyl-5-(phosphooxymethyl)pyrimidine. ATP + 4-Amino-5-hydroxymethyl-2-methylpyrimidine <=> ADP + 4-Amino-2-methyl-5-(phosphooxymethyl)pyrimidine (R03471, EC 2.7.1.49). Catalysed by hydroxymethylpyrimidine/phosphomethylpyrimidine kinase: thiD.
Enzyme N6-(dihydrolipoyl)lysine <=> Enzyme N6-(lipoyl)lysine. Enzyme N6-(dihydrolipoyl)lysine + NAD+ <=> Enzyme N6-(lipoyl)lysine + NADH + H+ (R07618, EC 1.8.1.4). Catalysed by dihydrolipoyl dehydrogenase: lpdC (MPSD_09090).
L-Methionine => S-Adenosyl-L-methionine. Orthophosphate + Diphosphate + S-Adenosyl-L-methionine <=> ATP + L-Methionine + H2O (R00177, EC 2.5.1.6). Catalysed by S-adenosylmethionine synthetase: metK (MPSD_22320).
Nicotinamide => Nicotinate. Nicotinamide + H2O <=> Nicotinate + Ammonia (R01268, EC 3.5.1.19). Catalysed by nicotinamidase/pyrazinamidase: pncA (MPSD_31230).
Nicotinate => Nicotinate D-ribonucleotide. Nicotinate D-ribonucleotide + Diphosphate + ADP + Orthophosphate <=> Nicotinate + 5-Phospho-alpha-D-ribose 1-diphosphate + ATP + H2O + H+ (R01724, EC 6.3.4.21). Catalysed by nicotinate phosphoribosyltransferase: pncB1 (MPSD_18080).
Cob(I)alamin => Cobamide coenzyme. ATP + Cob(I)alamin <=> Triphosphate + Cobamide coenzyme (R01492, EC 2.5.1.17). Catalysed by cob(I)alamin adenosyltransferase: MPSD_17920; cob(I)alamin adenosyltransferase: cobO.
L-Cysteine => [Enzyme]-S-sulfanylcysteine. [Enzyme]-cysteine + L-Cysteine <=> [Enzyme]-S-sulfanylcysteine + L-Alanine (R07460, EC 2.8.1.7). Catalysed by cysteine desulfurase: iscS (MPSD_41520).
Reduced FMN => Dimethylbenzimidazole. Reduced FMN + Oxygen <=> Dimethylbenzimidazole + D-Erythrose 4-phosphate + H2O (R09083, EC 1.13.11.79). Catalysed by 5,6-dimethylbenzimidazole synthase: MPSD_06720.
7,8-Dihydrobiopterin => Tetrahydrobiopterin. Tetrahydrobiopterin + NADP+ <=> 7,8-Dihydrobiopterin + NADPH + H+ (R11765, EC 1.5.1.3). Catalysed by dihydrofolate reductase: folA.
THF-polyglutamate <=> THF-polyglutamate. ATP + THF-polyglutamate(n) + L-Glutamate <=> ADP + Orthophosphate + THF-polyglutamate(n+1) (R04241, EC 6.3.2.17). Catalysed by dihydrofolate synthase / folylpolyglutamate synthase: folC.

The pathway described above: Biosynthesis of cofactors - Mycobacterium pseudoshottsii
KEGG pathway mpse01240

Modules complete in this genome:
Adenine ribonucleotide biosynthesis, IMP => ADP,ATP (M00049)
Pyrimidine ribonucleotide biosynthesis, UMP => UDP/UTP,CDP/CTP (M00052)
NAD biosynthesis, aspartate => quinolinate => NAD (M00115)
Pantothenate biosynthesis, valine/L-aspartate => pantothenate (M00119)
Coenzyme A biosynthesis, pantothenate => CoA (M00120)
Cobalamin biosynthesis, cobyrinate a,c-diamide => cobalamin (M00122)
Biotin biosynthesis, pimeloyl-ACP/CoA => biotin (M00123)
Siroheme biosynthesis, glutamyl-tRNA => siroheme (M00846)
Lipoic acid biosynthesis, plants and bacteria, octanoyl-ACP => dihydrolipoyl-E2/H (M00881)
Heme biosynthesis, bacteria, glutamyl-tRNA => coproporphyrin III => heme (M00926)
Pyridoxal phosphate biosynthesis, R5P + glyceraldehyde-3P + glutamine => pyridoxal-P (M00916)
